# Cardiolipin Biosynthesis CL(20:5(5Z,8Z,11Z,14Z,17Z)/18:0/16:1(9Z)/20:2(11Z,14Z)) (SMP0238729)

Organism: Homo sapiens
Category: Metabolite Pathway / Metabolic

## Summary
Cardiolipin (CL) is an important component of the inner mitochondrial membrane where it constitutes about 20% of the total lipid composition. It is essential for the optimal function of numerous enzymes that are involved in mitochondrial energy metabolism (Wikipedia). Cardiolipin biosynthesis occurs mainly in the mitochondria, but there also exists an alternative synthesis route for CDP-diacylglycerol that takes place in the endoplasmic reticulum. This second route may supplement this pathway. All membrane-localized enzymes are coloured dark green in the image. First, dihydroxyacetone phosphate (or glycerone phosphate) from glycolysis is used by the cytosolic enzyme glycerol-3-phosphate dehydrogenase [NAD(+)] to synthesize sn-glycerol 3-phosphate. Second, the mitochondrial outer membrane enzyme glycerol-3-phosphate acyltransferase esterifies an acyl-group to the sn-1 position of sn-glycerol 3-phosphate to form 1-acyl-sn-glycerol 3-phosphate (lysophosphatidic acid or LPA). Third, the enzyme 1-acyl-sn-glycerol-3-phosphate acyltransferase converts LPA into phosphatidic acid (PA or 1,2-diacyl-sn-glycerol 3-phosphate) by esterifying an acyl-group to the sn-2 position of the glycerol backbone. PA is then transferred to the inner mitochondrial membrane to continue cardiolipin synthesis. Fourth, magnesium-dependent phosphatidate cytidylyltransferase catalyzes the conversion of PA into CDP-diacylglycerol. Fifth, CDP-diacylglycerol--glycerol-3-phosphate 3-phosphatidyltransferase synthesizes phosphatidylglycerophosphate (PGP). Sixth, phosphatidylglycerophosphatase and protein-tyrosine phosphatase dephosphorylates PGP to form phosphatidylglycerol (PG). Last, cardiolipin synthase catalyzes the synthesis of cardiolipin by transferring a phosphatidyl group from a second CDP-diacylglycerol to PG. It requires a divalent metal cation cofactor.

## Proteins
Glycerol-3-phosphate dehydrogenase [NAD(+)], cytoplasmic (GPD1, P21695); 1-Acyl-sn-glycerol-3-phosphate acyltransferase epsilon (AGPAT5, Q9NUQ2); Phosphatidate cytidylyltransferase 2 (CDS2, O95674); CDP-diacylglycerol--glycerol-3-phosphate 3-phosphatidyltransferase, mitochondrial (PGS1, Q32NB8); Phosphatidylglycerophosphatase and protein-tyrosine phosphatase 1 (PTPMT1, Q8WUK0); Cardiolipin synthase (CRLS1, Q9UJA2); Glycerol-3-phosphate acyltransferase

## Genes in the diagram
GPAM

## Metabolites
Coenzyme A; Cytidine monophosphate; Cytidine triphosphate; Dihydroxyacetone phosphate; Eicosapentaenoyl-CoA; Glycerol 3-phosphate; Hydrogen Ion; LysoPA(20:5(5Z,8Z,11Z,14Z,17Z)/0:0); NAD; NADH; PA(20:5(5Z,8Z,11Z,14Z,17Z)/18:0); PG(16:0/16:0); Phosphate; Pyrophosphate; Stearoyl-CoA; Water

## Reactions among these elements
1. Dihydroxyacetone phosphate + NADH => Glycerol 3-phosphate + NAD; catalysed by Glycerol-3-phosphate dehydrogenase [NAD(+)], cytoplasmic (GPD1)
2. Eicosapentaenoyl-CoA + Glycerol 3-phosphate => Coenzyme A + LysoPA(20:5(5Z,8Z,11Z,14Z,17Z)/0:0); catalysed by Glycerol-3-phosphate acyltransferase (GPAM)

## References
PMID 16678169, PMID 21173190, PMID 22409430, PMID 16460752, PMID 24549054, PMID 7772607, PMID 14702039, PMID 17974005